filtered-Reactions.tbl (DriesClose/Validation-PaRMMoSaHN): glyoxylate assimilation
Organism: an organism or community that the file does not name
3 reactions and 4 genes.

1. Acetyl-CoA carbon-dioxide ligase (rxn05321_c0), EC 2.1.3.15
   Acetyl-CoA + carboxybiotin => Malonyl-CoA + BIOT  (cytosol)
   Genes: KDHFCO_09220 and KDHFCO_09225

2. biotin-carboxyl-carrier-protein:carbon-dioxide ligase (ADP-forming) (rxn06672_c0), EC 6.3.4.14
   ATP + H2CO3 + Holo-[carboxylase] => Phosphate + H+ + ADP + Carboxybiotin-carboxyl-carrier protein  (cytosol)
   Genes: KDHFCO_03370 or KDHFCO_09230

3. Acetyl-CoA:carbon-dioxide ligase (ADP-forming) (rxn06673_c0), EC 2.1.3.15
   Acetyl-CoA + Carboxybiotin-carboxyl-carrier protein => Malonyl-CoA + Holo-[carboxylase]  (cytosol)
   Genes: KDHFCO_09220 and KDHFCO_09225